target_model_Cluster19_t1pks (kaist-sbml/gem), a genome-scale metabolic model of an organism or community that the file does not name: subsystems with one or two reactions

Glyoxylate Metabolism
1. glyoxalate carboligase, EC 4.1.1.47
   H+ + 2 Glyoxylate -> CO2 + 2-Hydroxy-3-oxopropanoate  (cytoplasm)
   Genes: SAP1_RS09630 or SAP1_RS10960 or SAP1_RS10705 or SAP1_RS14280
2. glycerate kinase, EC 2.7.1.31
   (R)-Glycerate + ATP -> 3-Phospho-D-glycerate + H+ + ADP  (cytoplasm)
   Genes: SAP1_RS10140

Ubiquinone and other terpenoid-quinone biosynthesis
1. 4-Hydroxyphenylpyruvate:oxygen oxidoreductase (hydroxylating,decarboxylating)
   Homogentisate + CO2 <-> O2 + 3-(4-Hydroxyphenyl)pyruvate  (cytoplasm)
   Genes: SAP1_RS09405

Nicotinate and nicotinamide metabolism
1. ATP:N-ribosylnicotinamide 5'-phosphotransferase
   NMN + ADP + H+ <-> ATP + beta-nicotinamide D-riboside  (cytoplasm)
   Genes: SAP1_RS28725 or SAP1_RS14610 or SAP1_RS36265 or SAP1_RS20960 or SAP1_RS09850 or SAP1_RS10340 or SAP1_RS25750 or SAP1_RS27395 or SAP1_RS10775 or SAP1_RS26900 or SAP1_RS03805 or SAP1_RS34605 or SAP1_RS10420 or SAP1_RS09230 or SAP1_RS38905 or SAP1_RS20760 or SAP1_RS06260 or SAP1_RS36545 or SAP1_RS24580 or SAP1_RS08740 or SAP1_RS16955 or SAP1_RS06860 or SAP1_RS01550 or SAP1_RS22915 or SAP1_RS00775 or SAP1_RS11455 or SAP1_RS21140 or SAP1_RS22810 or SAP1_RS00735 or SAP1_RS17840 or SAP1_RS29755 or SAP1_RS13095 or SAP1_RS09845 or SAP1_RS16335 or SAP1_RS25930 or SAP1_RS26885 or SAP1_RS23175 or SAP1_RS17900 or SAP1_RS05765 or SAP1_RS17225 or SAP1_RS32265 or SAP1_RS19630 or SAP1_RS29110 or SAP1_RS20455 or SAP1_RS36760 or SAP1_RS10440 or SAP1_RS35360 or SAP1_RS17780

Zeatin biosynthesis
1. N6-dimethylallyladenine:(acceptor) oxidoreductase
   Prenal + Adenine + Reduced <-> H2O + A + N6-(delta2-Isopentenyl)-adenine  (cytoplasm)
   Genes: SAP1_RS12615
2. delta2-isopentenyl-diphosphate:tRNA isopentenyltransferase
   Diphosphate + tRNA <-> Dimethylallyl diphosphate + tRNA  (cytoplasm)
   Genes: SAP1_RS12945

Sulfur metabolism
1. alkanesulfonate, reduced-FMN:oxygen oxidoreductase
   Aldehyde + Sulfite + H2O + 2 H+ + FMN <-> Alkanesulfonate + O2 + Reduced FMN  (cytoplasm)
   Genes: SAP1_RS06535 or SAP1_RS08310

Atrazine degradation
1. 4-(ethylamino)-2-hydroxy-6-(isopropylamino)-1,3,5-triazine ethylaminohydrolase
   2-Chloro-4-hydroxy-6-amino-1,3,5-triazine + H2O <-> H+ + Ammelide + Chloride  (cytoplasm)
   Genes: SAP1_RS10650
2. 4-(Ethylamino)-2-hydroxy-6-(isopropylamino)-1,3,5-triazine ethylaminohydrolase
   H+ + 4-ethylamino-6-isopropylamino-1,3,5-triazin-2-ol + H2O <-> Ethylamine + N-Isopropylammelide  (cytoplasm)
   Genes: SAP1_RS10650

beta-Alanine metabolism
1. primary-amine oxidase
   H2O + O2 + propane-1,3-diamine <-> Ammonium + Hydrogen peroxide + 3-ammoniopropanal  (cytoplasm)
   Genes: SAP1_RS11320
2. 3-Hydroxypropionyl-CoA hydro-lyase
   H2O + acryloyl-CoA(4-) <-> 3-hydroxypropanoyl-CoA(4-)  (cytoplasm)
   Genes: SAP1_RS07250 or SAP1_RS12150 or SAP1_RS37175 or SAP1_RS06730 or SAP1_RS32015 or SAP1_RS04095

Inositol phosphate metabolism
1. 1-Phosphatidyl-D-myo-inositol inositolphosphohydrolase
   H2O + 1-phosphatidyl-myo-inositol <-> 1,2-diacyl-sn-glycerol + 1D-myo-Inositol 1-phosphate  (cytoplasm)
   Genes: SAP1_RS09095 or SAP1_RS30845
2. 1D-myo-inositol 4-phosphate phosphohydrolase
   H2O + 1D-myo-inositol 4-phosphate(2-) <-> Phosphate + myo-Inositol  (cytoplasm)
   Genes: SAP1_RS02365 or SAP1_RS10245

Glycosphingolipid biosynthesis - globo series
1. R05961
   beta-D-Galactosyl-(1->4)-beta-D-glucosyl-(1<->1)-ceramide + D-Galactose <-> H2O + alpha-D-Galactosyl-(1->4)-beta-D-galactosyl-(1->4)-beta-D-glucosyl-(1<->1)-ceramide  (cytoplasm)
   Genes: SAP1_RS07870 or SAP1_RS08725 or SAP1_RS05935 or SAP1_RS37435

Arachidonic acid metabolism
1. phosphatidylcholine 2-acylhydrolase
   phosphatidylcholine + H2O <-> 1-Acyl-sn-glycero-3-phosphocholine + arachidonate  (cytoplasm)
   Genes: SAP1_RS29895 or SAP1_RS05900 or SAP1_RS17315 or SAP1_RS36460 or SAP1_RS11110 or SAP1_RS35725 or SAP1_RS20135 or SAP1_RS10390 or SAP1_RS37660 or SAP1_RS32870 or SAP1_RS10980 or SAP1_RS08710 or SAP1_RS18205 or SAP1_RS33890 or SAP1_RS26820

Nitrotoluene degradation
1. rxn07824
   2,4-Diamino-6-nitrotoluene <-> 2,4-Diamino-6-hydroxylaminotoluene  (cytoplasm)
   Genes: SAP1_RS37935
2. acetyl-CoA:2,4-diamino-6-nitrotoluene N-acetyltransferase
   Acetyl-CoA + 2,4-Diamino-6-nitrotoluene <-> 4-Acetamido-2-amino-6-nitrotoluene + CoA  (cytoplasm)
   Genes: SAP1_RS28760

Arginine and proline metabolism
1. 4-Guanidinobutanamide amidohydrolase
   H2O + 4-guanidiniumylbutanamide(1+) <-> Ammonium + 4-guanidinobutanoic acid zwitterion  (cytoplasm)
   Genes: SAP1_RS37820 or SAP1_RS34500

Biosynthesis of unsaturated fatty acids
1. rxn07724
   (2E,6Z,9Z,12Z,15Z,18Z,21Z)-Tetracosahepta-2,6,9,12,15,18,21-enoyl-CoA + FADH2 <-> (6Z,9Z,12Z,15Z,18Z,21Z)-tetracosahexaenoyl-CoA + FAD  (cytoplasm)
   Genes: SAP1_RS19200
2. rxn07740
   FADH2 + (2E,6Z,9Z,12Z,15Z,18Z)-Tetracosahexa-2,6,9,12,15,18-enoyl-CoA <-> FAD + (6Z,9Z,12Z,15Z,18Z)-Tetracosapentaenoyl-CoA  (cytoplasm)
   Genes: SAP1_RS19200

Steroid degradation
1. cholesterol:NAD+ 3-oxidoreductase;
   Cholest-4-en-3-one + H+ + NADH <-> NAD+ + cholesterol  (cytoplasm)
   Genes: SAP1_RS07015 or SAP1_RS18250 or SAP1_RS36405 or SAP1_RS06325 or SAP1_RS17460
2. 5-androstene-3,17-dione delta5-delta4-isomerase
   androstenedione <-> 5-Androstene-3,17-dione  (cytoplasm)
   Genes: SAP1_RS07015 or SAP1_RS18250 or SAP1_RS36405 or SAP1_RS06325 or SAP1_RS17460

Histidine metabolism
1. L-histidine ammonia-lyase (urocanate-forming)
   Ammonium + Urocanate <-> L-Histidine  (cytoplasm)
   Genes: SAP1_RS18170

Drug metabolism - other enzymes
1. acetyl-CoA: isoniazid N-acetyltransferase
   N-Acetylisoniazid + CoA <-> Isoniazid + Acetyl-CoA  (cytoplasm)
   Genes: SAP1_RS28760
2. acetyl-CoA:acetylhydrazine N-acetyltransferase
   N,N'-Diacetylhydrazine + CoA <-> Acetylhydrazine + Acetyl-CoA  (cytoplasm)
   Genes: SAP1_RS28760

Synthesis and degradation of ketone bodies
1. Acetoacetate carboxy-lyase (acetone-forming)
   H+ + Acetoacetate <-> Acetone + CO2  (cytoplasm)
   Genes: SAP1_RS07245

Styrene degradation
1. AMID5
   acrylamide + H2O <-> Ammonium + acrylate  (cytoplasm)
   Genes: SAP1_RS37820 or SAP1_RS34500

Linoleic acid metabolism
1. phosphatidylcholine 2-acylhydrolase
   phosphatidylcholine + H2O <-> 1-Acyl-sn-glycero-3-phosphocholine + linoleate  (cytoplasm)
   Genes: SAP1_RS29895 or SAP1_RS05900 or SAP1_RS17315 or SAP1_RS36460 or SAP1_RS11110 or SAP1_RS35725 or SAP1_RS20135 or SAP1_RS10390 or SAP1_RS37660 or SAP1_RS32870 or SAP1_RS10980 or SAP1_RS08710 or SAP1_RS18205 or SAP1_RS33890 or SAP1_RS26820

Geraniol degradation
1. 3-hydroxy-5-methylhex-4-enoyl-CoA hydro-lyase
   (2E)-5-Methylhexa-2,4-dienoyl-CoA + H2O <-> 3-Hydroxy-5-methylhex-4-enoyl-CoA  (cytoplasm)
   Genes: SAP1_RS07250 or SAP1_RS12150 or SAP1_RS37175 or SAP1_RS06730 or SAP1_RS32015 or SAP1_RS04095

Pyruvate metabolism
1. Acetyl phosphate phosphohydrolase
   Acetyl phosphate + H2O <-> Phosphate + Acetate + H+  (cytoplasm)
   Genes: SAP1_RS37980

Benzoate degradation
1. 4-hydroxybenzoate,NADPH:oxygen oxidoreductase (3-hydroxylating)
   H2O + 3,4-Dihydroxybenzoate + NADP+ <-> O2 + 4-hydroxybenzoate + H+ + NADPH  (cytoplasm)
   Genes: SAP1_RS18235
2. (S)-5-oxo-2,5-dihydrofuran-2-acetate delta3-delat2-isomerase
   5-Oxo-4,5-dihydrofuran-2-acetate <-> (S)-5-Oxo-2,5-dihydrofuran-2-acetate  (cytoplasm)
   Genes: SAP1_RS08120

Riboflavin metabolism
1. Hydroquinone:oxygen oxidoreductase
   2 Quinone + 2 H2O <-> O2 + 2 hydroquinone  (cytoplasm)
   Genes: SAP1_RS06205

Streptomycin biosynthesis
1. 1D-myo-inositol 3-phosphate phosphohydrolase
   1D-myo-inositol 3-phosphate(2-) + H2O <-> Phosphate + myo-Inositol  (cytoplasm)
   Genes: SAP1_RS02365 or SAP1_RS10245
2. dTDP-4-dehydro-6-deoxy-alpha-D-glucose 3,5-epimerase;
   dTDP-4-oxo-6-deoxy-D-glucose <-> dTDP-4-dehydro-6-deoxy-beta-L-mannose  (cytoplasm)
   Genes: SAP1_RS05265

Fatty acid biosynthesis
1. Acyl-[acyl-carrier-protein],hydrogen-donor:oxygen oxidoreductase
   Octadecanoyl-ACP (n-C18:0ACP) + O2 + Reduced <-> 2 H2O + cis-octadec-11-enoyl-[acyl-carrier protein] (n-C18:1) + A  (cytoplasm)
   Genes: SAP1_RS08975
2. rxn12017
   2 H2O + A + Hexadecenoyl-[acyl-carrier <-> O2 + Hexadecanoyl-[acp] + Reduced  (cytoplasm)
   Genes: SAP1_RS08975

Biosynthesis of 12-, 14- and 16-membered macrolides
1. propanoyl-CoA:(2S)-methylmalonyl-CoA malonyltransferase (cyclizing);
   Propanoyl-CoA + 6 NADPH + 12 H+ + 6 (S)-Methylmalonyl-CoA <-> H2O + 6 CO2 + 6 NADP+ + 6-Deoxyerythronolide + 7 CoA  (cytoplasm)
   Genes: SAP1_RS02615 or SAP1_RS15090 or SAP1_RS15095 or SAP1_RS08255 or SAP1_RS12410 or SAP1_RS15075 or SAP1_RS02600 or SAP1_RS15105 or SAP1_RS15100 or SAP1_RS05215 or SAP1_RS05210 or SAP1_RS15110 or SAP1_RS02610 or SAP1_RS02595 or SAP1_RS05230 or SAP1_RS05235

Ascorbate and aldarate metabolism
1. rxn07486
   Protein + L-ascorbate 6-phosphate <-> Protein + Monodehydroascorbate  (cytoplasm)
   Genes: SAP1_RS20335

Glycosphingolipid biosynthesis - ganglio series
1. D-Galactosyl-N-acetyl-D-galactosaminyl-(N-acetylneuraminyl)-D-
   D-Galactosyl-N-acetyl-D-galactosaminyl-(N-acetylneuraminyl)-D-galactosyl-D-glucosylceramide + H2O <-> D-Galactose + N-Acetyl-D-galactosaminyl-(N-acetylneuraminyl)-D-galactosyl-D-glucosylceramide  (cytoplasm)
   Genes: SAP1_RS05390

Fatty acid elongation
1. (3S)-3-hydroxyacyl-CoA hydro-lyase
   trans-2,3-Dehydroacyl-CoA + H2O <-> (S)-3-hydroxyacyl-CoA(4-)  (cytoplasm)
   Genes: SAP1_RS07250 or SAP1_RS12150 or SAP1_RS37175 or SAP1_RS06730 or SAP1_RS32015 or SAP1_RS04095

Penicillin and cephalosporin biosynthesis
1. Penicillin hydrolase
   Penicillin + H2O <-> Penicilloic  (cytoplasm)
   Genes: SAP1_RS37190 or SAP1_RS34680 or SAP1_RS34085 or SAP1_RS23070 or SAP1_RS05715

Glyoxylate and dicarboxylate metabolism
1. Formate:ferricytochrome-b1 oxidoreductase
   CO2 + H+ + Ferrocytochrome <-> Ferricytochrome + Formate  (cytoplasm)
   Genes: SAP1_RS10265

Methane metabolism
1. GTP:2-phospho-L-lactate guanylyltransferase
   GTP + (2S)-2-phospholactate + H+ <-> Diphosphate + L-lactyl-2-diphospho-5'-guanosine  (cytoplasm)
   Genes: SAP1_RS23700 or SAP1_RS14000

Caffeine metabolism
1. rxn07730
   1,7-Dimethylxanthine <-> 5-Acetylamino-6-formylamino-3-methyluracil  (cytoplasm)
   Genes: SAP1_RS28760

Limonene and pinene degradation
1. 3-hydroxy-2,6-dimethyl-5-methylene-heptanoyl-CoA hydro-lyase
   H2O + cis-2-Methyl-5-isopropylhexa-2,5-dienoyl-CoA <-> 3-Hydroxy-2,6-dimethyl-5-methylene-heptanoyl-CoA  (cytoplasm)
   Genes: SAP1_RS07250 or SAP1_RS12150 or SAP1_RS37175 or SAP1_RS06730 or SAP1_RS32015 or SAP1_RS04095
2. trans-2-Methyl-5-isopropylhexa-2,5-dienoyl-CoA hydro-lyase
   H2O + trans-2-Methyl-5-isopropylhexa-2,5-dienoyl-CoA <-> 3-Hydroxy-2,6-dimethyl-5-methylene-heptanoyl-CoA  (cytoplasm)
   Genes: SAP1_RS07250 or SAP1_RS12150 or SAP1_RS37175 or SAP1_RS06730 or SAP1_RS32015 or SAP1_RS04095

One carbon pool by folate
1. S-Aminomethyldihydrolipoylprotein:(6S)-tetrahydrofolate aminomethyltransferase (ammonia-forming)
   H2O + 5,10-Methenyltetrahydrofolate <-> 5-Formyltetrahydrofolate + H+  (cytoplasm)
   Genes: SAP1_RS20840 or SAP1_RS35800

Other types of O-glycan biosynthesis
1. R07620
   Dolichyl phosphate D-mannose + omega-Agatoxin <-> Dolichyl + (Man)1(Ser/Thr)1  (cytoplasm)
   Genes: SAP1_RS18620

Isoquinoline alkaloid biosynthesis
1. Monophenol,L-dopa:oxygen oxidoreductase
   H2O + dopamine + NAD+ <-> O2 + tyramine + H+ + NADH  (cytoplasm)
   Genes: SAP1_RS06205

Drug metabolism - cytochrome P450
1. 4-glutathionyl cyclophosphamide hydrolase
   Reduced glutathione + Aldophosphamide <-> H2O + 4-Glutathionyl  (cytoplasm)
   Genes: SAP1_RS38420 or SAP1_RS18920 or SAP1_RS35070 or SAP1_RS32965 or SAP1_RS27995 or SAP1_RS05850 or SAP1_RS31900 or SAP1_RS31705